# Cardiolipin Biosynthesis CL(15:0/a-17:0/i-19:0/23:0) (SMP0663284)

Organism: Rattus norvegicus
Category: Metabolite Pathway / Metabolic
Propagated by homology from SMP0222771

## Summary
Cardiolipin (CL) is an important component of the inner mitochondrial membrane where it constitutes about 20% of the total lipid composition. It is essential for the optimal function of numerous enzymes that are involved in mitochondrial energy metabolism (Wikipedia). Cardiolipin biosynthesis occurs mainly in the mitochondria, but there also exists an alternative synthesis route for CDP-diacylglycerol that takes place in the endoplasmic reticulum. This second route may supplement this pathway. All membrane-localized enzymes are coloured dark green in the image. First, dihydroxyacetone phosphate (or glycerone phosphate) from glycolysis is used by the cytosolic enzyme glycerol-3-phosphate dehydrogenase [NAD(+)] to synthesize sn-glycerol 3-phosphate. Second, the mitochondrial outer membrane enzyme glycerol-3-phosphate acyltransferase esterifies an acyl-group to the sn-1 position of sn-glycerol 3-phosphate to form 1-acyl-sn-glycerol 3-phosphate (lysophosphatidic acid or LPA). Third, the enzyme 1-acyl-sn-glycerol-3-phosphate acyltransferase converts LPA into phosphatidic acid (PA or 1,2-diacyl-sn-glycerol 3-phosphate) by esterifying an acyl-group to the sn-2 position of the glycerol backbone. PA is then transferred to the inner mitochondrial membrane to continue cardiolipin synthesis. Fourth, magnesium-dependent phosphatidate cytidylyltransferase catalyzes the conversion of PA into CDP-diacylglycerol. Fifth, CDP-diacylglycerol--glycerol-3-phosphate 3-phosphatidyltransferase synthesizes phosphatidylglycerophosphate (PGP). Sixth, phosphatidylglycerophosphatase and protein-tyrosine phosphatase dephosphorylates PGP to form phosphatidylglycerol (PG). Last, cardiolipin synthase catalyzes the synthesis of cardiolipin by transferring a phosphatidyl group from a second CDP-diacylglycerol to PG. It requires a divalent metal cation cofactor.

## References
PMID 15057822, PMID 22673903, PMID 15489334, PMID 15632090